One subsystem of Path2Models BMID000000140315, a genome-scale metabolic model of Buchnera aphidicola subsp. Acyrthosiphon pisum (strain JF98): 1 reaction and 1 gene.
The model assigns no subsystems; reactions are grouped by the KEGG pathway of their KEGG reaction, so a group may be only a fragment of its pathway. Arrows are two-way because the pipeline did not curate directions.

1. Palmitoyl-CoA hydrolase, EC 3.1.2.2, 3.1.2.22
   H2O + palmitoyl-CoA <-> H(+) + palmitate + CoA  (intracellular)
   Genes: CWU_01790
   KEGG R01274

Subsystem: Fatty acid elongation